Phenylobacterium-zucineum (paromita98/RECONSTRUCTION-OF-GENOME-SCALE-METABOLIC-MODEL): L-histidine degradation III
Organism: Phenylobacterium zucineum
5 reactions and 4 genes.

1. L-histidine ammonia-lyase (urocanate-forming), EC 4.3.1.3
   L-Histidine => NH3 + Urocanate  (cytosol)
   Genes: NC_011144_1_481992_483491
   KEGG R01168; MetaNetX MNXR100639

2. 4,5-Dihydro-4-oxo-5-imidazolepropanoate hydro-lyase, EC 4.2.1.49
   H2O + Urocanate => H+ + 4-Imidazolone-5-propanoate  (cytosol)
   Genes: NC_011144_1_484327_485991
   KEGG R02914; MetaNetX MNXR105150

3. 4-imidazolone-5-propanoate amidohydrolase, EC 3.5.2.7
   H+ + H2O + 4-Imidazolone-5-propanoate => N-Formimino-L-glutamate  (cytosol)
   Genes: NC_011144_1_480814_481983
   KEGG R02288; MetaNetX MNXR100896

4. 5-Formiminotetrahydrofolate ammonia-lyase (cyclizing), EC 4.3.1.4
   2 H+ + 5-Formiminotetrahydrofolate => NH3 + 5-10-Methenyltetrahydrofolate  (cytosol)
   KEGG R02302; MetaNetX MNXR99667

5. 5,10-Methenyltetrahydrofolate 5-hydrolase(decyclizing), EC 3.5.4.9
   H2O + 5-10-Methenyltetrahydrofolate <=> H+ + 10-Formyltetrahydrofolate  (cytosol)
   Genes: NC_011144_1_2278064_2277186
   KEGG R01655; MetaNetX MNXR101748

Genes: NC_011144_1_481992_483491, NC_011144_1_2278064_2277186, NC_011144_1_480814_481983, NC_011144_1_484327_485991